# Cardiolipin Biosynthesis CL(10:0/11:0/11:0/i-12:0) (SMP0175891, PW177583)

Organism: Homo sapiens
Category: Metabolic

## Summary
Cardiolipin (CL) is an important component of the inner mitochondrial membrane where it constitutes about 20% of the total lipid composition. It is essential for the optimal function of numerous enzymes that are involved in mitochondrial energy metabolism (Wikipedia). Cardiolipin biosynthesis occurs mainly in the mitochondria, but there also exists an alternative synthesis route for CDP-diacylglycerol that takes place in the endoplasmic reticulum. This second route may supplement this pathway. All membrane-localized enzymes are coloured dark green in the image. First, dihydroxyacetone phosphate (or glycerone phosphate) from glycolysis is used by the cytosolic enzyme glycerol-3-phosphate dehydrogenase [NAD(+)] to synthesize sn-glycerol 3-phosphate. Second, the mitochondrial outer membrane enzyme glycerol-3-phosphate acyltransferase esterifies an acyl-group to the sn-1 position of sn-glycerol 3-phosphate to form 1-acyl-sn-glycerol 3-phosphate (lysophosphatidic acid or LPA). Third, the enzyme 1-acyl-sn-glycerol-3-phosphate acyltransferase converts LPA into phosphatidic acid (PA or 1,2-diacyl-sn-glycerol 3-phosphate) by esterifying an acyl-group to the sn-2 position of the glycerol backbone. PA is then transferred to the inner mitochondrial membrane to continue cardiolipin synthesis. Fourth, magnesium-dependent phosphatidate cytidylyltransferase catalyzes the conversion of PA into CDP-diacylglycerol. Fifth, CDP-diacylglycerol--glycerol-3-phosphate 3-phosphatidyltransferase synthesizes phosphatidylglycerophosphate (PGP). Sixth, phosphatidylglycerophosphatase and protein-tyrosine phosphatase dephosphorylates PGP to form phosphatidylglycerol (PG). Last, cardiolipin synthase catalyzes the synthesis of cardiolipin by transferring a phosphatidyl group from a second CDP-diacylglycerol to PG. It requires a divalent metal cation cofactor.

## Proteins
Glycerol-3-phosphate dehydrogenase [NAD(+)], cytoplasmic (GPD1, P21695); 1-Acyl-sn-glycerol-3-phosphate acyltransferase epsilon (AGPAT5, Q9NUQ2); Phosphatidate cytidylyltransferase 2 (CDS2, O95674); CDP-diacylglycerol--glycerol-3-phosphate 3-phosphatidyltransferase, mitochondrial (PGS1, Q32NB8); Phosphatidylglycerophosphatase and protein-tyrosine phosphatase 1 (PTPMT1, Q8WUK0); Cardiolipin synthase (CRLS1, Q9UJA2); Glycerol-3-phosphate acyltransferase

## Genes in the diagram
GPAM

## Metabolites
Coenzyme A; Cytidine monophosphate; Cytidine triphosphate; Decanoyl-CoA; Dihydroxyacetone phosphate; Glycerol 3-phosphate; Hydrogen Ion; LysoPA(10:0/0:0); NAD; NADH; PG(16:0/16:0); Phosphate; Pyrophosphate; Undecanoyl-CoA; Water

## Reactions among these elements
1. Dihydroxyacetone phosphate + NADH => Glycerol 3-phosphate + NAD; catalysed by Glycerol-3-phosphate dehydrogenase [NAD(+)], cytoplasmic (GPD1)
2. Decanoyl-CoA + Glycerol 3-phosphate => Coenzyme A + LysoPA(10:0/0:0); catalysed by Glycerol-3-phosphate acyltransferase (GPAM), glycerol-3-phosphate acyltransferase

## References
PMID 16678169, PMID 21173190, PMID 22409430, PMID 18238778, PMID 24549054, PMID 7772607, PMID 14702039, PMID 17974005